One subsystem of filtered-Reactions.tbl (DriesClose/Validation-PaRMMoSaHN), a genome-scale metabolic model of an organism or community that the file does not name: 3 reactions and 3 genes.

1. ATP:carbamate phosphotransferase, EC 2.7.2.2
   CO2 + NH3 + ATP ⇌ 2 H+ + ADP + Carbamoylphosphate  (cytosol)
   Genes: HFBJIN_10250

2. ATP:carbamate phosphotransferase, EC 2.7.2.2
   ATP + Carbamate ⇌ ADP + Carbamoylphosphate  (cytosol)
   Genes: HFBJIN_10250

3. Carbamoyl-phosphate:L-ornithine carbamoyltransferase, EC 2.1.3.3
   Carbamoylphosphate + Ornithine → Phosphate + H+ + Citrulline  (cytosol)
   Genes: HFBJIN_12750 or HFBJIN_22990

Genes: HFBJIN_10250, HFBJIN_12750, HFBJIN_22990

Subsystem: ARGDEGRAD-PWY2